Alcanivorax-pacificus (paromita98/RECONSTRUCTION-OF-GENOME-SCALE-METABOLIC-MODEL): menaquinol-10 biosynthesis
Organism: Isoalcanivorax pacificus
3 reactions and 1 gene.

reaction | equation | compartment | EC | gene rule | PMID
rxn04674_c0: rxn04674 | S-Adenosyl-L-methionine + Demethylphylloquinone -> H+ + S-Adenosyl-homocysteine + Vitamin K1 | cytosol | 2.1.1.163 | NZ_CP004387_1_336391_335642 | -
rxn08130_c0: S-adenosylmethione:2-demthylmenaquinole methyltransferase (menaquinone 8) | S-Adenosyl-L-methionine + 2-Demethylmenaquinol 8 -> H+ + S-Adenosyl-homocysteine + Menaquinol 8 | cytosol | 2.1.1.163 | NZ_CP004387_1_336391_335642 | -
rxn25456_c0: RXN-9220 | S-Adenosyl-L-methionine + 2-[(2E,6E,10E,14E,18E)-3,7,11,15,19,23-hexamethyltetracosa-2,6,10,14,18,22-hexaen-1-yl]naphthalene-1,4-diol -> H+ + S-Adenosyl-homocysteine + Menaquinol6 | cytosol | 2.1.1.163 | NZ_CP004387_1_336391_335642 | -